Generated by homology with MetaCyc database (JunGeng/Microbiota-D3): CDP-diacylglycerol biosynthesis II
Organism: Phocaeicola vulgatus ATCC 8482
3 reactions and 3 genes.

- glycerone phosphate + NADH-P-OR-NOP + H+ → sn-glycerol 3-phosphate + NAD(P)+ in the system. glycerol-3-phosphate dehydrogenase (EC 1.1.1.94), encoded by BVU_RS20595.
- Acyl-[acyl-carrier protein] + ACYL-SN-GLYCEROL-3P → Acyl carrier protein + 1-acyl-2-hexadecenoyl-sn-glycero-3-phosphate in the system. 1-acylglycerol-3-phosphate acyltransferase;lysophosphatidate acyltransferase;acyl-[acp]:1-acyl-sn-glycerol-3-phosphate 2-O-acyltransferase;1-acyl-sn-gylcerol-3-phosphate acyl transferase (EC 2.3.1.51), encoded by BVU_RS11350.
- CTP + 1-acyl-2-hexadecenoyl-sn-glycero-3-phosphate + H+ → CDP-DAG + diphosphate in the system. phosphatidate cytidylyltransferase;CTP:phosphatidate cytidyltransferase;CDP-diacylglycerol synthase (EC 2.7.7.41), encoded by BVU_RS09720.